One subsystem of ecYeast9-integrated (HanhanXioyoge/ECOMAP), a genome-scale metabolic model of Saccharomyces cerevisiae S288C: 1643 reactions and 286 genes (part 5 of 9).
The model file names no subsystems; reactions are grouped by the subsystem or pathway that their identifiers have in BiGG, VMH, KEGG or MetaCyc, so a group may be only a fragment of its pathway.

768. IPC synthase (PI (1-18:1, 2-18:1) ceramide-1 (C24)), EC 2.-.-.-
   ceramide-1 (C24) [Golgi] + 1-phosphatidyl-1D-myo-inositol (1-18:1, 2-18:1) [Golgi membrane] → inositol-P-ceramide A (C24) [Golgi] + diglyceride (1-18:1, 2-18:1) [Golgi membrane]
   Genes: KEI1 [YDR367W] and AUR1 [YKL004W]

769. IPC synthase (PI (1-18:1, 2-18:1) ceramide-1 (C26)), EC 2.-.-.-
   ceramide-1 (C26) [Golgi] + 1-phosphatidyl-1D-myo-inositol (1-18:1, 2-18:1) [Golgi membrane] → inositol-P-ceramide A (C26) [Golgi] + diglyceride (1-18:1, 2-18:1) [Golgi membrane]
   Genes: KEI1 [YDR367W] and AUR1 [YKL004W]

770. IPC synthase (PI (1-18:1, 2-18:1) ceramide-2 (C24)), EC 2.-.-.-
   ceramide-2 (C24) [Golgi] + 1-phosphatidyl-1D-myo-inositol (1-18:1, 2-18:1) [Golgi membrane] → inositol-P-ceramide B (C24) [Golgi] + diglyceride (1-18:1, 2-18:1) [Golgi membrane]
   Genes: KEI1 [YDR367W] and AUR1 [YKL004W]

771. IPC synthase (PI (1-18:1, 2-18:1) ceramide-2 (C26)), EC 2.-.-.-
   ceramide-2 (C26) [Golgi] + 1-phosphatidyl-1D-myo-inositol (1-18:1, 2-18:1) [Golgi membrane] → inositol-P-ceramide B (C26) [Golgi] + diglyceride (1-18:1, 2-18:1) [Golgi membrane]
   Genes: KEI1 [YDR367W] and AUR1 [YKL004W]

772. IPC synthase (PI (1-18:1, 2-18:1) ceramide-4 (C24)), EC 2.-.-.-
   ceramide-4 (C24) [Golgi] + 1-phosphatidyl-1D-myo-inositol (1-18:1, 2-18:1) [Golgi membrane] → inositol-P-ceramide D (C24) [Golgi] + diglyceride (1-18:1, 2-18:1) [Golgi membrane]
   Genes: KEI1 [YDR367W] and AUR1 [YKL004W]

773. IPC synthase (PI (1-18:1, 2-18:1) ceramide-4 (C26)), EC 2.-.-.-
   ceramide-4 (C26) [Golgi] + 1-phosphatidyl-1D-myo-inositol (1-18:1, 2-18:1) [Golgi membrane] → inositol-P-ceramide D (C26) [Golgi] + diglyceride (1-18:1, 2-18:1) [Golgi membrane]
   Genes: KEI1 [YDR367W] and AUR1 [YKL004W]

774. 1-phosphatidyl-1D-myo-inositol (1-18:1, 2-18:1) transport, ER membrane-vacuolar membrane
   1-phosphatidyl-1D-myo-inositol (1-18:1, 2-18:1) [endoplasmic reticulum membrane] ⇌ 1-phosphatidyl-1D-myo-inositol (1-18:1, 2-18:1) [vacuolar membrane]

775. 1-phosphatidyl-1D-myo-inositol (1-18:1, 2-18:1) transport, ER membrane-cell envelope
   1-phosphatidyl-1D-myo-inositol (1-18:1, 2-18:1) [endoplasmic reticulum membrane] ⇌ 1-phosphatidyl-1D-myo-inositol (1-18:1, 2-18:1) [cell envelope]

776. 1-phosphatidyl-1D-myo-inositol (1-18:1, 2-18:1) transport, ER membrane-nucleus
   1-phosphatidyl-1D-myo-inositol (1-18:1, 2-18:1) [endoplasmic reticulum membrane] ⇌ 1-phosphatidyl-1D-myo-inositol (1-18:1, 2-18:1) [nucleus]

777. lauroyl-CoA transport, cytoplasm-lipid particle
   lauroyl-CoA [cytoplasm] ⇌ lauroyl-CoA [lipid particle]

778. myristoyl-CoA transport, cytoplasm-lipid particle
   myristoyl-CoA [cytoplasm] ⇌ myristoyl-CoA [lipid particle]

779. palmitoyl-CoA transport, cytoplasm-lipid particle
   palmitoyl-CoA [cytoplasm] ⇌ palmitoyl-CoA [lipid particle]

780. glycerol-3-phosphate acyltransferase (16:0), lipid particle, EC 2.3.1.15, 2.3.1.42
   glycerol 3-phosphate [lipid particle] + 2 H+ [endoplasmic reticulum membrane] + palmitoyl-CoA [lipid particle] → CoA [lipid particle] + 1-acyl-sn-glycerol 3-phosphate (16:0) [lipid particle]
   Genes: GPT2 [YKR067W]

781. palmitoleoyl-CoA transport, cytoplasm-lipid particle
   palmitoleoyl-CoA(4-) [cytoplasm] ⇌ palmitoleoyl-CoA(4-) [lipid particle]

782. glycerol-3-phosphate acyltransferase (16:1), lipid particle, EC 2.3.1.15, 2.3.1.42
   glycerol 3-phosphate [lipid particle] + 2 H+ [endoplasmic reticulum membrane] + palmitoleoyl-CoA(4-) [lipid particle] → CoA [lipid particle] + 1-acyl-sn-glycerol 3-phosphate (16:1) [lipid particle]
   Genes: GPT2 [YKR067W]

783. stearoyl-CoA transport, cytoplasm-lipid particle
   stearoyl-CoA [cytoplasm] ⇌ stearoyl-CoA [lipid particle]

784. glycerol-3-phosphate acyltransferase (18:0), lipid particle, EC 2.3.1.15, 2.3.1.42
   glycerol 3-phosphate [lipid particle] + 2 H+ [endoplasmic reticulum membrane] + stearoyl-CoA [lipid particle] → CoA [lipid particle] + 1-acyl-sn-glycerol 3-phosphate (18:0) [lipid particle]
   Genes: GPT2 [YKR067W]

785. oleoyl-CoA transport, cytoplasm-lipid particle
   oleoyl-CoA [cytoplasm] ⇌ oleoyl-CoA [lipid particle]

786. glycerol-3-phosphate acyltransferase (18:1), lipid particle, EC 2.3.1.15, 2.3.1.42
   glycerol 3-phosphate [lipid particle] + 2 H+ [endoplasmic reticulum membrane] + oleoyl-CoA [lipid particle] → CoA [lipid particle] + 1-acyl-sn-glycerol 3-phosphate (18:1) [lipid particle]
   Genes: GPT2 [YKR067W]

787. glycerol 3-phosphate transport, cytoplasm-lipid particle
   glycerol 3-phosphate [cytoplasm] ⇌ glycerol 3-phosphate [lipid particle]

788. NADPH transport, cytoplasm-lipid particle
   NADPH [cytoplasm] ⇌ NADPH [lipid particle]

789. ATP transport, cytoplasm-lipid particle
   ATP [cytoplasm] ⇌ ATP [lipid particle]

790. AMP transport, cytoplasm-lipid particle
   AMP [cytoplasm] ⇌ AMP [lipid particle]

791. diphosphate transport, cytoplasm-lipid particle
   diphosphate [cytoplasm] ⇌ diphosphate [lipid particle]

792. H2O transport, cytoplasm-lipid particle
   H2O [cytoplasm] ⇌ H2O [lipid particle]

793. glycerol transport, lipid particle-cytoplasm
   glycerol [lipid particle] ⇌ glycerol [cytoplasm]

794. glycerol transport via channel
   glycerol [cytoplasm] → glycerol [extracellular]
   Genes: AQY3 [YFL054C] or FPS1 [YLL043W]

795. glycerol transport
   glycerol [extracellular] + H+ [extracellular] → glycerol [cytoplasm] + H+ [cytoplasm]
   Genes: STL1 [YDR536W] or GUP1 [YGL084C] or GUP2 [YPL189W]

796. docosanoyl-CoA transport, lipid particle-cytoplasm
   docosanoyl-CoA [lipid particle] ⇌ docosanoyl-CoA [cytoplasm]

797. fatty acyl-CoA transport via ABC system (C22:0)
   ATP [cytoplasm] + H2O [cytoplasm] + docosanoyl-CoA [cytoplasm] → ADP [cytoplasm] + H+ [cytoplasm] + phosphate [cytoplasm] + docosanoyl-CoA [peroxisome]
   Genes: PXA2 [YKL188C] and PXA1 [YPL147W]

798. docosanoyl-CoA transport, cytoplasm-ER membrane
   docosanoyl-CoA [cytoplasm] ⇌ docosanoyl-CoA [endoplasmic reticulum membrane]

799. docosanoyl-CoA transport, cell envelope-cytoplasm
   docosanoyl-CoA [cell envelope] ⇌ docosanoyl-CoA [cytoplasm]

800. tetracosanoyl-CoA transport, lipid particle-cytoplasm
   tetracosanoyl-CoA [lipid particle] ⇌ tetracosanoyl-CoA [cytoplasm]

801. tetracosanoyl-CoA transport
   tetracosanoyl-CoA [cytoplasm] ⇌ tetracosanoyl-CoA [endoplasmic reticulum]

802. fatty acyl-CoA transport via ABC system (C24:0)
   ATP [cytoplasm] + H2O [cytoplasm] + tetracosanoyl-CoA [cytoplasm] → ADP [cytoplasm] + H+ [cytoplasm] + phosphate [cytoplasm] + tetracosanoyl-CoA [peroxisome]
   Genes: PXA2 [YKL188C] and PXA1 [YPL147W]

803. tetracosanoyl-CoA transport, cytoplasm-ER membrane
   tetracosanoyl-CoA [cytoplasm] ⇌ tetracosanoyl-CoA [endoplasmic reticulum membrane]

804. tetracosanoyl-CoA transport, cell envelope-cytoplasm
   tetracosanoyl-CoA [cell envelope] ⇌ tetracosanoyl-CoA [cytoplasm]

805. hexacosanoyl-CoA transport, lipid particle-cytoplasm
   hexacosanoyl-CoA [lipid particle] ⇌ hexacosanoyl-CoA [cytoplasm]

806. hexacosanoyl-CoA transport
   hexacosanoyl-CoA [cytoplasm] ⇌ hexacosanoyl-CoA [endoplasmic reticulum]

807. fatty acyl-CoA transport via ABC system (C26:0)
   ATP [cytoplasm] + H2O [cytoplasm] + hexacosanoyl-CoA [cytoplasm] → ADP [cytoplasm] + H+ [cytoplasm] + hexacosanoyl-CoA [peroxisome] + phosphate [cytoplasm]
   Genes: PXA2 [YKL188C] and PXA1 [YPL147W]

808. hexacosanoyl-CoA transport, cytoplasm-ER membrane
   hexacosanoyl-CoA [cytoplasm] ⇌ hexacosanoyl-CoA [endoplasmic reticulum membrane]

809. hexacosanoyl-CoA transport, cell envelope-cytoplasm
   hexacosanoyl-CoA [cell envelope] ⇌ hexacosanoyl-CoA [cytoplasm]

810. ATP transport, cytoplasm-cell envelope
   ATP [cytoplasm] ⇌ ATP [cell envelope]

811. ADP transport, cytoplasm-cell envelope
   ADP [cytoplasm] ⇌ ADP [cell envelope]

812. H+ transport, cytoplasm-cell envelope
   H+ [cytoplasm] ⇌ H+ [cell envelope]

813. H2O transport, cytoplasm-cell envelope
   H2O [cytoplasm] ⇌ H2O [cell envelope]
   Genes: AQY2 [YLL052C] or YLL053C or AQY1 [YPR192W]

814. phosphate transport, cytoplasm-cell envelope
   phosphate [cytoplasm] ⇌ phosphate [cell envelope]
   Genes: PHO87 [YCR037C] or PHO90 [YJL198W] or PHO84 [YML123C]

815. icosanoyl-CoA transport, cell envelope-cytoplasm
   icosanoyl-CoA [cell envelope] ⇌ icosanoyl-CoA [cytoplasm]

816. fatty acyl-CoA transport via ABC system (C20:0)
   ATP [cytoplasm] + H2O [cytoplasm] + icosanoyl-CoA [cytoplasm] → ADP [cytoplasm] + H+ [cytoplasm] + phosphate [cytoplasm] + icosanoyl-CoA [peroxisome]
   Genes: PXA2 [YKL188C] and PXA1 [YPL147W]

817. icosanoyl-CoA transport, cytoplasm-ER membrane
   icosanoyl-CoA [cytoplasm] ⇌ icosanoyl-CoA [endoplasmic reticulum membrane]

818. 1-phosphatidyl-1D-myo-inositol 4,5-bisphosphate (1-16:0, 2-16:1) transport, cell envelope-cytoplasm
   1-phosphatidyl-1D-myo-inositol 4,5-bisphosphate (1-16:0, 2-16:1) [cell envelope] ⇌ 1-phosphatidyl-1D-myo-inositol 4,5-bisphosphate (1-16:0, 2-16:1) [cytoplasm]

819. 1-phosphatidyl-1D-myo-inositol 4,5-bisphosphate (1-16:0, 2-16:1) transport, nucleus-cytoplasm
   1-phosphatidyl-1D-myo-inositol 4,5-bisphosphate (1-16:0, 2-16:1) [nucleus] ⇌ 1-phosphatidyl-1D-myo-inositol 4,5-bisphosphate (1-16:0, 2-16:1) [cytoplasm]

820. 1-phosphatidyl-1D-myo-inositol 4,5-bisphosphate (1-16:1, 2-16:1) transport, cell envelope-cytoplasm
   1-phosphatidyl-1D-myo-inositol 4,5-bisphosphate (1-16:1, 2-16:1) [cell envelope] ⇌ 1-phosphatidyl-1D-myo-inositol 4,5-bisphosphate (1-16:1, 2-16:1) [cytoplasm]

821. 1-phosphatidyl-1D-myo-inositol 4,5-bisphosphate (1-16:1, 2-16:1) transport, nucleus-cytoplasm
   1-phosphatidyl-1D-myo-inositol 4,5-bisphosphate (1-16:1, 2-16:1) [nucleus] ⇌ 1-phosphatidyl-1D-myo-inositol 4,5-bisphosphate (1-16:1, 2-16:1) [cytoplasm]

822. 1-phosphatidyl-1D-myo-inositol 4,5-bisphosphate (1-18:0, 2-16:1) transport, cell envelope-cytoplasm
   1-phosphatidyl-1D-myo-inositol 4,5-bisphosphate (1-18:0, 2-16:1) [cell envelope] ⇌ 1-phosphatidyl-1D-myo-inositol 4,5-bisphosphate (1-18:0, 2-16:1) [cytoplasm]

823. 1-phosphatidyl-1D-myo-inositol 4,5-bisphosphate (1-18:0, 2-16:1) transport, nucleus-cytoplasm
   1-phosphatidyl-1D-myo-inositol 4,5-bisphosphate (1-18:0, 2-16:1) [nucleus] ⇌ 1-phosphatidyl-1D-myo-inositol 4,5-bisphosphate (1-18:0, 2-16:1) [cytoplasm]

824. 1-phosphatidyl-1D-myo-inositol 4,5-bisphosphate (1-18:1, 2-16:1) transport, cell envelope-cytoplasm
   1-phosphatidyl-1D-myo-inositol 4,5-bisphosphate (1-18:1, 2-16:1) [cell envelope] ⇌ 1-phosphatidyl-1D-myo-inositol 4,5-bisphosphate (1-18:1, 2-16:1) [cytoplasm]

825. 1-phosphatidyl-1D-myo-inositol 4,5-bisphosphate (1-18:1, 2-16:1) transport, nucleus-cytoplasm
   1-phosphatidyl-1D-myo-inositol 4,5-bisphosphate (1-18:1, 2-16:1) [nucleus] ⇌ 1-phosphatidyl-1D-myo-inositol 4,5-bisphosphate (1-18:1, 2-16:1) [cytoplasm]

826. 1-phosphatidyl-1D-myo-inositol 4,5-bisphosphate (1-16:0, 2-18:1) transport, cell envelope-cytoplasm
   1-phosphatidyl-1D-myo-inositol 4,5-bisphosphate (1-16:0, 2-18:1) [cell envelope] ⇌ 1-phosphatidyl-1D-myo-inositol 4,5-bisphosphate (1-16:0, 2-18:1) [cytoplasm]

827. 1-phosphatidyl-1D-myo-inositol 4,5-bisphosphate (1-16:0, 2-18:1) transport, nucleus-cytoplasm
   1-phosphatidyl-1D-myo-inositol 4,5-bisphosphate (1-16:0, 2-18:1) [nucleus] ⇌ 1-phosphatidyl-1D-myo-inositol 4,5-bisphosphate (1-16:0, 2-18:1) [cytoplasm]

828. 1-phosphatidyl-1D-myo-inositol 4,5-bisphosphate (1-16:1, 2-18:1) transport, cell envelope-cytoplasm
   1-phosphatidyl-1D-myo-inositol 4,5-bisphosphate (1-16:1, 2-18:1) [cell envelope] ⇌ 1-phosphatidyl-1D-myo-inositol 4,5-bisphosphate (1-16:1, 2-18:1) [cytoplasm]

829. 1-phosphatidyl-1D-myo-inositol 4,5-bisphosphate (1-16:1, 2-18:1) transport, nucleus-cytoplasm
   1-phosphatidyl-1D-myo-inositol 4,5-bisphosphate (1-16:1, 2-18:1) [nucleus] ⇌ 1-phosphatidyl-1D-myo-inositol 4,5-bisphosphate (1-16:1, 2-18:1) [cytoplasm]

830. 1-phosphatidyl-1D-myo-inositol 4,5-bisphosphate (1-18:0, 2-18:1) transport, cell envelope-cytoplasm
   1-phosphatidyl-1D-myo-inositol 4,5-bisphosphate (1-18:0, 2-18:1) [cell envelope] ⇌ 1-phosphatidyl-1D-myo-inositol 4,5-bisphosphate (1-18:0, 2-18:1) [cytoplasm]

831. 1-phosphatidyl-1D-myo-inositol 4,5-bisphosphate (1-18:0, 2-18:1) transport, nucleus-cytoplasm
   1-phosphatidyl-1D-myo-inositol 4,5-bisphosphate (1-18:0, 2-18:1) [nucleus] ⇌ 1-phosphatidyl-1D-myo-inositol 4,5-bisphosphate (1-18:0, 2-18:1) [cytoplasm]

832. 1-phosphatidyl-1D-myo-inositol 4,5-bisphosphate (1-18:1, 2-18:1) transport, cell envelope-cytoplasm
   1-phosphatidyl-1D-myo-inositol 4,5-bisphosphate (1-18:1, 2-18:1) [cell envelope] ⇌ 1-phosphatidyl-1D-myo-inositol 4,5-bisphosphate (1-18:1, 2-18:1) [cytoplasm]

833. 1-phosphatidyl-1D-myo-inositol 4,5-bisphosphate (1-18:1, 2-18:1) transport, nucleus-cytoplasm
   1-phosphatidyl-1D-myo-inositol 4,5-bisphosphate (1-18:1, 2-18:1) [nucleus] ⇌ 1-phosphatidyl-1D-myo-inositol 4,5-bisphosphate (1-18:1, 2-18:1) [cytoplasm]

834. 1-phosphatidyl-1D-myo-inositol 4-phosphate (1-16:0, 2-16:1) transport, cell envelope-cytoplasm
   1-phosphatidyl-1D-myo-inositol 4-phosphate (1-16:0, 2-16:1) [cell envelope] ⇌ 1-phosphatidyl-1D-myo-inositol 4-phosphate (1-16:0, 2-16:1) [cytoplasm]

835. 1-phosphatidyl-1D-myo-inositol 4-phosphate (1-16:1, 2-16:1) transport, cell envelope-cytoplasm
   1-phosphatidyl-1D-myo-inositol 4-phosphate (1-16:1, 2-16:1) [cell envelope] ⇌ 1-phosphatidyl-1D-myo-inositol 4-phosphate (1-16:1, 2-16:1) [cytoplasm]

836. 1-phosphatidyl-1D-myo-inositol 4-phosphate (1-18:0, 2-16:1) transport, cell envelope-cytoplasm
   1-phosphatidyl-1D-myo-inositol 4-phosphate (1-18:0, 2-16:1) [cell envelope] ⇌ 1-phosphatidyl-1D-myo-inositol 4-phosphate (1-18:0, 2-16:1) [cytoplasm]

837. 1-phosphatidyl-1D-myo-inositol 4-phosphate (1-18:1, 2-16:1) transport, cell envelope-cytoplasm
   1-phosphatidyl-1D-myo-inositol 4-phosphate (1-18:1, 2-16:1) [cell envelope] ⇌ 1-phosphatidyl-1D-myo-inositol 4-phosphate (1-18:1, 2-16:1) [cytoplasm]

838. 1-phosphatidyl-1D-myo-inositol 4-phosphate (1-16:0, 2-18:1) transport, cell envelope-cytoplasm
   1-phosphatidyl-1D-myo-inositol 4-phosphate (1-16:0, 2-18:1) [cell envelope] ⇌ 1-phosphatidyl-1D-myo-inositol 4-phosphate (1-16:0, 2-18:1) [cytoplasm]

839. 1-phosphatidyl-1D-myo-inositol 4-phosphate (1-16:1, 2-18:1) transport, cell envelope-cytoplasm
   1-phosphatidyl-1D-myo-inositol 4-phosphate (1-16:1, 2-18:1) [cell envelope] ⇌ 1-phosphatidyl-1D-myo-inositol 4-phosphate (1-16:1, 2-18:1) [cytoplasm]

840. 1-phosphatidyl-1D-myo-inositol 4-phosphate (1-18:0, 2-18:1) transport, cell envelope-cytoplasm
   1-phosphatidyl-1D-myo-inositol 4-phosphate (1-18:0, 2-18:1) [cell envelope] ⇌ 1-phosphatidyl-1D-myo-inositol 4-phosphate (1-18:0, 2-18:1) [cytoplasm]

841. 1-phosphatidyl-1D-myo-inositol 4-phosphate (1-18:1, 2-18:1) transport, cell envelope-cytoplasm
   1-phosphatidyl-1D-myo-inositol 4-phosphate (1-18:1, 2-18:1) [cell envelope] ⇌ 1-phosphatidyl-1D-myo-inositol 4-phosphate (1-18:1, 2-18:1) [cytoplasm]

842. diglyceride (1-16:0, 2-16:1) transport, nucleus-cytoplasm
   diglyceride (1-16:0, 2-16:1) [nucleus] ⇌ diglyceride (1-16:0, 2-16:1) [cytoplasm]

843. diglyceride (1-16:0, 2-16:1) transport, cytoplasm-ER membrane
   diglyceride (1-16:0, 2-16:1) [cytoplasm] ⇌ diglyceride (1-16:0, 2-16:1) [endoplasmic reticulum membrane]

844. diglyceride (1-16:0, 2-16:1) [endoplasmic reticulum membrane] SLIME rxn
   diglyceride (1-16:0, 2-16:1) [endoplasmic reticulum membrane] → 0.568922 diglyceride backbone [endoplasmic reticulum membrane] + 0.256429 C16:0 chain [cytoplasm] + 0.254413 C16:1 chain [cytoplasm]

845. diglyceride transport
   diglyceride backbone [endoplasmic reticulum membrane] → diglyceride backbone [cytoplasm]

846. diglyceride (1-16:0, 2-16:1) transport, cytoplasm-lipid particle
   diglyceride (1-16:0, 2-16:1) [cytoplasm] ⇌ diglyceride (1-16:0, 2-16:1) [lipid particle]

847. diglyceride (1-16:0, 2-16:1) transport, mitochondrial membrane-cytoplasm
   diglyceride (1-16:0, 2-16:1) [mitochondrial membrane] ⇌ diglyceride (1-16:0, 2-16:1) [cytoplasm]

848. diglyceride (1-16:1, 2-16:1) transport, nucleus-cytoplasm
   diglyceride (1-16:1, 2-16:1) [nucleus] ⇌ diglyceride (1-16:1, 2-16:1) [cytoplasm]

849. diglyceride (1-16:1, 2-16:1) transport, cytoplasm-ER membrane
   diglyceride (1-16:1, 2-16:1) [cytoplasm] ⇌ diglyceride (1-16:1, 2-16:1) [endoplasmic reticulum membrane]

850. diglyceride (1-16:1, 2-16:1) [endoplasmic reticulum membrane] SLIME rxn
   diglyceride (1-16:1, 2-16:1) [endoplasmic reticulum membrane] → 0.56489 diglyceride backbone [endoplasmic reticulum membrane] + 0.508826 C16:1 chain [cytoplasm]

851. diglyceride (1-16:1, 2-16:1) transport, cytoplasm-lipid particle
   diglyceride (1-16:1, 2-16:1) [cytoplasm] ⇌ diglyceride (1-16:1, 2-16:1) [lipid particle]

852. diglyceride (1-16:1, 2-16:1) transport, mitochondrial membrane-cytoplasm
   diglyceride (1-16:1, 2-16:1) [mitochondrial membrane] ⇌ diglyceride (1-16:1, 2-16:1) [cytoplasm]

853. diglyceride (1-18:0, 2-16:1) transport, nucleus-cytoplasm
   diglyceride (1-18:0, 2-16:1) [nucleus] ⇌ diglyceride (1-18:0, 2-16:1) [cytoplasm]

854. diglyceride (1-18:0, 2-16:1) transport, cytoplasm-ER membrane
   diglyceride (1-18:0, 2-16:1) [cytoplasm] ⇌ diglyceride (1-18:0, 2-16:1) [endoplasmic reticulum membrane]

855. diglyceride (1-18:0, 2-16:1) [endoplasmic reticulum membrane] SLIME rxn
   diglyceride (1-18:0, 2-16:1) [endoplasmic reticulum membrane] → 0.59496 diglyceride backbone [endoplasmic reticulum membrane] + 0.254413 C16:1 chain [cytoplasm] + 0.284483 C18:0 chain [cytoplasm]

856. diglyceride (1-18:0, 2-16:1) transport, cytoplasm-lipid particle
   diglyceride (1-18:0, 2-16:1) [cytoplasm] ⇌ diglyceride (1-18:0, 2-16:1) [lipid particle]

857. diglyceride (1-18:0, 2-16:1) transport, mitochondrial membrane-cytoplasm
   diglyceride (1-18:0, 2-16:1) [mitochondrial membrane] ⇌ diglyceride (1-18:0, 2-16:1) [cytoplasm]

858. diglyceride (1-18:1, 2-16:1) transport, nucleus-cytoplasm
   diglyceride (1-18:1, 2-16:1) [nucleus] ⇌ diglyceride (1-18:1, 2-16:1) [cytoplasm]

859. diglyceride (1-18:1, 2-16:1) transport, cytoplasm-ER membrane
   diglyceride (1-18:1, 2-16:1) [cytoplasm] ⇌ diglyceride (1-18:1, 2-16:1) [endoplasmic reticulum membrane]

860. diglyceride (1-18:1, 2-16:1) [endoplasmic reticulum membrane] SLIME rxn
   diglyceride (1-18:1, 2-16:1) [endoplasmic reticulum membrane] → 0.592944 diglyceride backbone [endoplasmic reticulum membrane] + 0.254413 C16:1 chain [cytoplasm] + 0.282467 C18:1 chain [cytoplasm]

861. diglyceride (1-18:1, 2-16:1) transport, cytoplasm-lipid particle
   diglyceride (1-18:1, 2-16:1) [cytoplasm] ⇌ diglyceride (1-18:1, 2-16:1) [lipid particle]

862. diglyceride (1-18:1, 2-16:1) transport, mitochondrial membrane-cytoplasm
   diglyceride (1-18:1, 2-16:1) [mitochondrial membrane] ⇌ diglyceride (1-18:1, 2-16:1) [cytoplasm]

863. diglyceride (1-16:0, 2-18:1) transport, nucleus-cytoplasm
   diglyceride (1-16:0, 2-18:1) [nucleus] ⇌ diglyceride (1-16:0, 2-18:1) [cytoplasm]

864. diglyceride (1-16:0, 2-18:1) transport, cytoplasm-ER membrane
   diglyceride (1-16:0, 2-18:1) [cytoplasm] ⇌ diglyceride (1-16:0, 2-18:1) [endoplasmic reticulum membrane]

865. diglyceride (1-16:0, 2-18:1) [endoplasmic reticulum membrane] SLIME rxn
   diglyceride (1-16:0, 2-18:1) [endoplasmic reticulum membrane] → 0.59496 diglyceride backbone [endoplasmic reticulum membrane] + 0.256429 C16:0 chain [cytoplasm] + 0.282467 C18:1 chain [cytoplasm]

866. diglyceride (1-16:0, 2-18:1) transport, cytoplasm-lipid particle
   diglyceride (1-16:0, 2-18:1) [cytoplasm] ⇌ diglyceride (1-16:0, 2-18:1) [lipid particle]

867. diglyceride (1-16:0, 2-18:1) transport, mitochondrial membrane-cytoplasm
   diglyceride (1-16:0, 2-18:1) [mitochondrial membrane] ⇌ diglyceride (1-16:0, 2-18:1) [cytoplasm]

868. diglyceride (1-16:1, 2-18:1) transport, nucleus-cytoplasm
   diglyceride (1-16:1, 2-18:1) [nucleus] ⇌ diglyceride (1-16:1, 2-18:1) [cytoplasm]

869. diglyceride (1-16:1, 2-18:1) transport, cytoplasm-ER membrane
   diglyceride (1-16:1, 2-18:1) [cytoplasm] ⇌ diglyceride (1-16:1, 2-18:1) [endoplasmic reticulum membrane]

870. diglyceride (1-16:1, 2-18:1) [endoplasmic reticulum membrane] SLIME rxn
   diglyceride (1-16:1, 2-18:1) [endoplasmic reticulum membrane] → 0.592944 diglyceride backbone [endoplasmic reticulum membrane] + 0.254413 C16:1 chain [cytoplasm] + 0.282467 C18:1 chain [cytoplasm]

871. diglyceride (1-16:1, 2-18:1) transport, cytoplasm-lipid particle
   diglyceride (1-16:1, 2-18:1) [cytoplasm] ⇌ diglyceride (1-16:1, 2-18:1) [lipid particle]

872. diglyceride (1-16:1, 2-18:1) transport, mitochondrial membrane-cytoplasm
   diglyceride (1-16:1, 2-18:1) [mitochondrial membrane] ⇌ diglyceride (1-16:1, 2-18:1) [cytoplasm]

873. diglyceride (1-18:0, 2-18:1) transport, nucleus-cytoplasm
   diglyceride (1-18:0, 2-18:1) [nucleus] ⇌ diglyceride (1-18:0, 2-18:1) [cytoplasm]

874. diglyceride (1-18:0, 2-18:1) transport, cytoplasm-ER membrane
   diglyceride (1-18:0, 2-18:1) [cytoplasm] ⇌ diglyceride (1-18:0, 2-18:1) [endoplasmic reticulum membrane]

875. diglyceride (1-18:0, 2-18:1) [endoplasmic reticulum membrane] SLIME rxn
   diglyceride (1-18:0, 2-18:1) [endoplasmic reticulum membrane] → 0.623014 diglyceride backbone [endoplasmic reticulum membrane] + 0.284483 C18:0 chain [cytoplasm] + 0.282467 C18:1 chain [cytoplasm]

876. diglyceride (1-18:0, 2-18:1) transport, cytoplasm-lipid particle
   diglyceride (1-18:0, 2-18:1) [cytoplasm] ⇌ diglyceride (1-18:0, 2-18:1) [lipid particle]

877. diglyceride (1-18:1, 2-18:1) transport, nucleus-cytoplasm
   diglyceride (1-18:1, 2-18:1) [nucleus] ⇌ diglyceride (1-18:1, 2-18:1) [cytoplasm]

878. diglyceride (1-18:1, 2-18:1) transport, cytoplasm-ER membrane
   diglyceride (1-18:1, 2-18:1) [cytoplasm] ⇌ diglyceride (1-18:1, 2-18:1) [endoplasmic reticulum membrane]

879. diglyceride (1-18:1, 2-18:1) [endoplasmic reticulum membrane] SLIME rxn
   diglyceride (1-18:1, 2-18:1) [endoplasmic reticulum membrane] → 0.620998 diglyceride backbone [endoplasmic reticulum membrane] + 0.564934 C18:1 chain [cytoplasm]

880. diglyceride (1-18:1, 2-18:1) transport, cytoplasm-lipid particle
   diglyceride (1-18:1, 2-18:1) [cytoplasm] ⇌ diglyceride (1-18:1, 2-18:1) [lipid particle]

881. H2O transport, cytoplasm-vacuolar membrane
   H2O [cytoplasm] ⇌ H2O [vacuolar membrane]

882. phosphate transport, cytoplasm-vacuolar membrane
   phosphate [cytoplasm] ⇌ phosphate [vacuolar membrane]
   Genes: PHO91 [YNR013C]

883. H+ transport, cytoplasm-vacuolar membrane
   H+ [cytoplasm] ⇌ H+ [vacuolar membrane]

884. ATP transport, cytoplasm-vacuolar membrane
   ATP [cytoplasm] ⇌ ATP [vacuolar membrane]

885. ADP transport, cytoplasm-vacuolar membrane
   ADP [cytoplasm] ⇌ ADP [vacuolar membrane]

886. carbon dioxide transport, cytoplasm-vacuolar membrane
   CO2 [cytoplasm] ⇌ CO2 [vacuolar membrane]

887. 1-phosphatidyl-1D-myo-inositol 3,5-bisphosphate (1-16:0, 2-16:1) transport, vacuolar membrane-cytoplasm
   1-phosphatidyl-1D-myo-inositol 3,5-bisphosphate (1-16:0, 2-16:1) [vacuolar membrane] ⇌ 1-phosphatidyl-1D-myo-inositol 3,5-bisphosphate (1-16:0, 2-16:1) [cytoplasm]

888. 1-phosphatidyl-1D-myo-inositol 3,5-bisphosphate (1-16:1, 2-16:1) transport, vacuolar membrane-cytoplasm
   1-phosphatidyl-1D-myo-inositol 3,5-bisphosphate (1-16:1, 2-16:1) [vacuolar membrane] ⇌ 1-phosphatidyl-1D-myo-inositol 3,5-bisphosphate (1-16:1, 2-16:1) [cytoplasm]

889. 1-phosphatidyl-1D-myo-inositol 3,5-bisphosphate (1-18:0, 2-16:1) transport, vacuolar membrane-cytoplasm
   1-phosphatidyl-1D-myo-inositol 3,5-bisphosphate (1-18:0, 2-16:1) [vacuolar membrane] ⇌ 1-phosphatidyl-1D-myo-inositol 3,5-bisphosphate (1-18:0, 2-16:1) [cytoplasm]

890. 1-phosphatidyl-1D-myo-inositol 3,5-bisphosphate (1-18:1, 2-16:1) transport, vacuolar membrane-cytoplasm
   1-phosphatidyl-1D-myo-inositol 3,5-bisphosphate (1-18:1, 2-16:1) [vacuolar membrane] ⇌ 1-phosphatidyl-1D-myo-inositol 3,5-bisphosphate (1-18:1, 2-16:1) [cytoplasm]

891. 1-phosphatidyl-1D-myo-inositol 3,5-bisphosphate (1-16:0, 2-18:1) transport, vacuolar membrane-cytoplasm
   1-phosphatidyl-1D-myo-inositol 3,5-bisphosphate (1-16:0, 2-18:1) [vacuolar membrane] ⇌ 1-phosphatidyl-1D-myo-inositol 3,5-bisphosphate (1-16:0, 2-18:1) [cytoplasm]

892. 1-phosphatidyl-1D-myo-inositol 3,5-bisphosphate (1-16:1, 2-18:1) transport, vacuolar membrane-cytoplasm
   1-phosphatidyl-1D-myo-inositol 3,5-bisphosphate (1-16:1, 2-18:1) [vacuolar membrane] ⇌ 1-phosphatidyl-1D-myo-inositol 3,5-bisphosphate (1-16:1, 2-18:1) [cytoplasm]

893. 1-phosphatidyl-1D-myo-inositol 3,5-bisphosphate (1-18:0, 2-18:1) transport, vacuolar membrane-cytoplasm
   1-phosphatidyl-1D-myo-inositol 3,5-bisphosphate (1-18:0, 2-18:1) [vacuolar membrane] ⇌ 1-phosphatidyl-1D-myo-inositol 3,5-bisphosphate (1-18:0, 2-18:1) [cytoplasm]

894. 1-phosphatidyl-1D-myo-inositol 3,5-bisphosphate (1-18:1, 2-18:1) transport, vacuolar membrane-cytoplasm
   1-phosphatidyl-1D-myo-inositol 3,5-bisphosphate (1-18:1, 2-18:1) [vacuolar membrane] ⇌ 1-phosphatidyl-1D-myo-inositol 3,5-bisphosphate (1-18:1, 2-18:1) [cytoplasm]

895. H2O transport, cytoplasm-Golgi membrane
   H2O [cytoplasm] ⇌ H2O [Golgi membrane]

896. phosphate transport, cytoplasm-Golgi membrane
   phosphate [cytoplasm] ⇌ phosphate [Golgi membrane]

897. H+ transport, cytoplasm-Golgi membrane
   H+ [cytoplasm] ⇌ H+ [Golgi membrane]

898. carbon dioxide transport, cytoplasm-Golgi membrane
   CO2 [cytoplasm] ⇌ CO2 [Golgi membrane]

899. ATP transport, cytoplasm-Golgi membrane
   ATP [cytoplasm] ⇌ ATP [Golgi membrane]

900. ADP transport, cytoplasm-Golgi membrane
   ADP [cytoplasm] ⇌ ADP [Golgi membrane]

901. H2O transport, cytoplasm-mitochondrial membrane
   H2O [cytoplasm] ⇌ H2O [mitochondrial membrane]

902. carbon dioxide transport, cytoplasm-mitochondrial membrane
   CO2 [cytoplasm] ⇌ CO2 [mitochondrial membrane]

903. palmitoleoyl-CoA transport, cytoplasm-mitochondrial membrane
   palmitoleoyl-CoA(4-) [cytoplasm] ⇌ palmitoleoyl-CoA(4-) [mitochondrial membrane]

904. oleoyl-CoA transport, cytoplasm-mitochondrial membrane
   oleoyl-CoA [cytoplasm] ⇌ oleoyl-CoA [mitochondrial membrane]

905. coenzyme A transport, mitochondrial membrane-cytoplasm
   CoA [mitochondrial membrane] ⇌ CoA [cytoplasm]
   Genes: LEU5 [YHR002W]

906. TAG (1-16:0, 2-16:1, 3-16:0) transport, ER membrane-lipid particle
   triglyceride (1-16:0, 2-16:1, 3-16:0) [endoplasmic reticulum membrane] ⇌ triglyceride (1-16:0, 2-16:1, 3-16:0) [lipid particle]

907. TAG (1-16:0, 2-16:1, 3-16:1) transport, ER membrane-lipid particle
   triglyceride (1-16:0, 2-16:1, 3-16:1) [endoplasmic reticulum membrane] ⇌ triglyceride (1-16:0, 2-16:1, 3-16:1) [lipid particle]

908. TAG (1-16:0, 2-16:1, 3-18:0) transport, ER membrane-lipid particle
   triglyceride (1-16:0, 2-16:1, 3-18:0) [endoplasmic reticulum membrane] ⇌ triglyceride (1-16:0, 2-16:1, 3-18:0) [lipid particle]

909. TAG (1-16:0, 2-16:1, 3-18:1) transport, ER membrane-lipid particle
   triglyceride (1-16:0, 2-16:1, 3-18:1) [endoplasmic reticulum membrane] ⇌ triglyceride (1-16:0, 2-16:1, 3-18:1) [lipid particle]

910. TAG (1-16:1, 2-16:1, 3-16:0) transport, ER membrane-lipid particle
   triglyceride (1-16:1, 2-16:1, 3-16:0) [endoplasmic reticulum membrane] ⇌ triglyceride (1-16:1, 2-16:1, 3-16:0) [lipid particle]

911. TAG (1-16:1, 2-16:1, 3-16:1) transport, ER membrane-lipid particle
   triglyceride (1-16:1, 2-16:1, 3-16:1) [endoplasmic reticulum membrane] ⇌ triglyceride (1-16:1, 2-16:1, 3-16:1) [lipid particle]

912. TAG (1-16:1, 2-16:1, 3-18:0) transport, ER membrane-lipid particle
   triglyceride (1-16:1, 2-16:1, 3-18:0) [endoplasmic reticulum membrane] ⇌ triglyceride (1-16:1, 2-16:1, 3-18:0) [lipid particle]

913. TAG (1-16:1, 2-16:1, 3-18:1) transport, ER membrane-lipid particle
   triglyceride (1-16:1, 2-16:1, 3-18:1) [endoplasmic reticulum membrane] ⇌ triglyceride (1-16:1, 2-16:1, 3-18:1) [lipid particle]

914. TAG (1-18:0, 2-16:1, 3-16:0) transport, ER membrane-lipid particle
   triglyceride (1-18:0, 2-16:1, 3-16:0) [endoplasmic reticulum membrane] ⇌ triglyceride (1-18:0, 2-16:1, 3-16:0) [lipid particle]

915. TAG (1-18:0, 2-16:1, 3-16:1) transport, ER membrane-lipid particle
   triglyceride (1-18:0, 2-16:1, 3-16:1) [endoplasmic reticulum membrane] ⇌ triglyceride (1-18:0, 2-16:1, 3-16:1) [lipid particle]

916. TAG (1-18:0, 2-16:1, 3-18:0) transport, ER membrane-lipid particle
   triglyceride (1-18:0, 2-16:1, 3-18:0) [endoplasmic reticulum membrane] ⇌ triglyceride (1-18:0, 2-16:1, 3-18:0) [lipid particle]

917. TAG (1-18:0, 2-16:1, 3-18:1) transport, ER membrane-lipid particle
   triglyceride (1-18:0, 2-16:1, 3-18:1) [endoplasmic reticulum membrane] ⇌ triglyceride (1-18:0, 2-16:1, 3-18:1) [lipid particle]

918. TAG (1-18:1, 2-16:1, 3-16:0) transport, ER membrane-lipid particle
   triglyceride (1-18:1, 2-16:1, 3-16:0) [endoplasmic reticulum membrane] ⇌ triglyceride (1-18:1, 2-16:1, 3-16:0) [lipid particle]

919. TAG (1-18:1, 2-16:1, 3-16:1) transport, ER membrane-lipid particle
   triglyceride (1-18:1, 2-16:1, 3-16:1) [endoplasmic reticulum membrane] ⇌ triglyceride (1-18:1, 2-16:1, 3-16:1) [lipid particle]

920. TAG (1-18:1, 2-16:1, 3-18:0) transport, ER membrane-lipid particle
   triglyceride (1-18:1, 2-16:1, 3-18:0) [endoplasmic reticulum membrane] ⇌ triglyceride (1-18:1, 2-16:1, 3-18:0) [lipid particle]

921. TAG (1-18:1, 2-16:1, 3-18:1) transport, ER membrane-lipid particle
   triglyceride (1-18:1, 2-16:1, 3-18:1) [endoplasmic reticulum membrane] ⇌ triglyceride (1-18:1, 2-16:1, 3-18:1) [lipid particle]

922. TAG (1-16:0, 2-18:1, 3-16:0) transport, ER membrane-lipid particle
   triglyceride (1-16:0, 2-18:1, 3-16:0) [endoplasmic reticulum membrane] ⇌ triglyceride (1-16:0, 2-18:1, 3-16:0) [lipid particle]

923. TAG (1-16:0, 2-18:1, 3-16:1) transport, ER membrane-lipid particle
   triglyceride (1-16:0, 2-18:1, 3-16:1) [endoplasmic reticulum membrane] ⇌ triglyceride (1-16:0, 2-18:1, 3-16:1) [lipid particle]

924. TAG (1-16:0, 2-18:1, 3-18:0) transport, ER membrane-lipid particle
   triglyceride (1-16:0, 2-18:1, 3-18:0) [endoplasmic reticulum membrane] ⇌ triglyceride (1-16:0, 2-18:1, 3-18:0) [lipid particle]

925. TAG (1-16:0, 2-18:1, 3-18:1) transport, ER membrane-lipid particle
   triglyceride (1-16:0, 2-18:1, 3-18:1) [endoplasmic reticulum membrane] ⇌ triglyceride (1-16:0, 2-18:1, 3-18:1) [lipid particle]

926. TAG (1-16:1, 2-18:1, 3-16:0) transport, ER membrane-lipid particle
   triglyceride (1-16:1, 2-18:1, 3-16:0) [endoplasmic reticulum membrane] ⇌ triglyceride (1-16:1, 2-18:1, 3-16:0) [lipid particle]

927. TAG (1-16:1, 2-18:1, 3-16:1) transport, ER membrane-lipid particle
   triglyceride (1-16:1, 2-18:1, 3-16:1) [endoplasmic reticulum membrane] ⇌ triglyceride (1-16:1, 2-18:1, 3-16:1) [lipid particle]

928. TAG (1-16:1, 2-18:1, 3-18:0) transport, ER membrane-lipid particle
   triglyceride (1-16:1, 2-18:1, 3-18:0) [endoplasmic reticulum membrane] ⇌ triglyceride (1-16:1, 2-18:1, 3-18:0) [lipid particle]

929. TAG (1-16:1, 2-18:1, 3-18:1) transport, ER membrane-lipid particle
   triglyceride (1-16:1, 2-18:1, 3-18:1) [endoplasmic reticulum membrane] ⇌ triglyceride (1-16:1, 2-18:1, 3-18:1) [lipid particle]

930. TAG (1-18:0, 2-18:1, 3-16:0) transport, ER membrane-lipid particle
   triglyceride (1-18:0, 2-18:1, 3-16:0) [endoplasmic reticulum membrane] ⇌ triglyceride (1-18:0, 2-18:1, 3-16:0) [lipid particle]

931. TAG (1-18:0, 2-18:1, 3-16:1) transport, ER membrane-lipid particle
   triglyceride (1-18:0, 2-18:1, 3-16:1) [endoplasmic reticulum membrane] ⇌ triglyceride (1-18:0, 2-18:1, 3-16:1) [lipid particle]

932. TAG (1-18:0, 2-18:1, 3-18:0) transport, ER membrane-lipid particle
   triglyceride (1-18:0, 2-18:1, 3-18:0) [endoplasmic reticulum membrane] ⇌ triglyceride (1-18:0, 2-18:1, 3-18:0) [lipid particle]

933. TAG (1-18:0, 2-18:1, 3-18:1) transport, ER membrane-lipid particle
   triglyceride (1-18:0, 2-18:1, 3-18:1) [endoplasmic reticulum membrane] ⇌ triglyceride (1-18:0, 2-18:1, 3-18:1) [lipid particle]

934. TAG (1-18:1, 2-18:1, 3-16:0) transport, ER membrane-lipid particle
   triglyceride (1-18:1, 2-18:1, 3-16:0) [endoplasmic reticulum membrane] ⇌ triglyceride (1-18:1, 2-18:1, 3-16:0) [lipid particle]

935. TAG (1-18:1, 2-18:1, 3-16:1) transport, ER membrane-lipid particle
   triglyceride (1-18:1, 2-18:1, 3-16:1) [endoplasmic reticulum membrane] ⇌ triglyceride (1-18:1, 2-18:1, 3-16:1) [lipid particle]

936. TAG (1-18:1, 2-18:1, 3-18:0) transport, ER membrane-lipid particle
   triglyceride (1-18:1, 2-18:1, 3-18:0) [endoplasmic reticulum membrane] ⇌ triglyceride (1-18:1, 2-18:1, 3-18:0) [lipid particle]

937. TAG (1-18:1, 2-18:1, 3-18:1) transport, ER membrane-lipid particle
   triglyceride (1-18:1, 2-18:1, 3-18:1) [endoplasmic reticulum membrane] ⇌ triglyceride (1-18:1, 2-18:1, 3-18:1) [lipid particle]

938. ergosteryl palmitoleate transport, ER membrane-lipid particle
   ergosteryl palmitoleate [endoplasmic reticulum membrane] ⇌ ergosteryl palmitoleate [lipid particle]

939. ergosteryl oleate transport, ER membrane-lipid particle
   ergosteryl oleate [endoplasmic reticulum membrane] ⇌ ergosteryl oleate [lipid particle]

940. episteryl palmitoleate transport, ER membrane-lipid particle
   episteryl palmitoleate [endoplasmic reticulum membrane] ⇌ episteryl palmitoleate [lipid particle]

941. episteryl oleate transport, ER membrane-lipid particle
   episteryl oleate [endoplasmic reticulum membrane] ⇌ episteryl oleate [lipid particle]

942. fecosteryl palmitoleate transport, ER membrane-lipid particle
   fecosteryl palmitoleate [endoplasmic reticulum membrane] ⇌ fecosteryl palmitoleate [lipid particle]

943. fecosteryl oleate transport, ER membrane-lipid particle
   fecosteryl oleate [endoplasmic reticulum membrane] ⇌ fecosteryl oleate [lipid particle]

944. lanosteryl palmitoleate transport, ER membrane-lipid particle
   lanosteryl palmitoleate [endoplasmic reticulum membrane] ⇌ lanosteryl palmitoleate [lipid particle]

945. lanosteryl oleate transport, ER membrane-lipid particle
   lanosteryl oleate [endoplasmic reticulum membrane] ⇌ lanosteryl oleate [lipid particle]

946. zymosteryl palmitoleate transport, ER membrane-lipid particle
   zymosteryl palmitoleate [endoplasmic reticulum membrane] ⇌ zymosteryl palmitoleate [lipid particle]

947. zymosteryl oleate transport, ER membrane-lipid particle
   zymosteryl oleate [endoplasmic reticulum membrane] ⇌ zymosteryl oleate [lipid particle]

948. phosphatidylcholine (1-16:0, 2-16:1) transport, ER membrane-lipid particle
   phosphatidylcholine (1-16:0, 2-16:1) [endoplasmic reticulum membrane] ⇌ phosphatidylcholine (1-16:0, 2-16:1) [lipid particle]

949. phosphatidylcholine (1-16:1, 2-16:1) transport, ER membrane-lipid particle
   phosphatidylcholine (1-16:1, 2-16:1) [endoplasmic reticulum membrane] ⇌ phosphatidylcholine (1-16:1, 2-16:1) [lipid particle]

950. phosphatidylcholine (1-18:0, 2-16:1) transport, ER membrane-lipid particle
   phosphatidylcholine (1-18:0, 2-16:1) [endoplasmic reticulum membrane] ⇌ phosphatidylcholine (1-18:0, 2-16:1) [lipid particle]

951. phosphatidylcholine (1-18:1, 2-16:1) transport, ER membrane-lipid particle
   phosphatidylcholine (1-18:1, 2-16:1) [endoplasmic reticulum membrane] ⇌ phosphatidylcholine (1-18:1, 2-16:1) [lipid particle]

952. phosphatidylcholine (1-16:0, 2-18:1) transport, ER membrane-lipid particle
   phosphatidylcholine (1-16:0, 2-18:1) [endoplasmic reticulum membrane] ⇌ phosphatidylcholine (1-16:0, 2-18:1) [lipid particle]

Subsystem: Transport